test_dfba_model (Halo-GEM), a genome-scale metabolic model of an organism that the file does not name: subsystems with one or two reactions (part 1 of 3)

tRNA Charging
- ATP + TRNA (Glu) + L-Glutamate + 0.000572912 prot_TD01GL001051 → AMP + L-Glutamyl-tRNA(Glu) + Diphosphate in the cytosol. Glutamyl-tRNA synthetase (No1) (EC 6.1.1.-, 6.1.1.17, 6.1.1.24), encoded by TD01GL001051.

2-amino-3-carboxymuconate semialdehyde degradation to 2-hydroxypentadienoate;2-aminophenol degradation;2-amino-3-carboxymuconate semialdehyde degradation to glutaryl-CoA
- (2Z,4E)-2-aminomuconate + H2O + 0.451178 prot_TD01GL000438 → ammonium + (3E)-2-oxohex-3-enedioate in the cytosol. 2-aminomuconate deaminase (No1) (EC 3.5.99.5), encoded by TD01GL000438.

Bifidobacterium shunt;Calvin-Benson-Bassham cycle;Rubisco shunt;pentose phosphate pathway (non-oxidative branch);formaldehyde assimilation III (dihydroxyacetone cycle);formaldehyde assimilation II (assimilatory RuMP Cycle);pentose phosphate pathway (partial)
- Sedoheptulose 7-phosphate + Glyceraldehyde 3-phosphate + 4.76741e-06 prot_TD01GL000053 → ribose-5-phosphate + D-Xylulose 5-phosphate in the cytosol. sedoheptulose-7-phosphate:D-glyceraldehyde-3-phosphate glycoaldehyde transferase;transketolase (No1) (EC 2.2.1.1), encoded by TD01GL000053.
- ribose-5-phosphate + D-Xylulose 5-phosphate + 3.16315e-05 prot_TD01GL000053 → Sedoheptulose 7-phosphate + Glyceraldehyde 3-phosphate in the cytosol. sedoheptulose-7-phosphate:D-glyceraldehyde-3-phosphate glycoaldehyde transferase;transketolase (reversible) (No1) (EC 2.2.1.1), encoded by TD01GL000053.

glycerophosphodiester degradation
- H2O + Glycerophosphodiesters + 0.0014763 prot_TD01GL002732 → Alcohols + Glycerol 3-phosphate + H+ in the cytosol. glycerophosphodiester phosphodiesterase;phosphatidylglycerol phospholipase C;glycerophosphoryl diester phosphodiesterase;glycerophosphodiesterase (No1) (EC 3.1.4.46), encoded by TD01GL002732.

GDP-mannose biosynthesis;beta-(1,4)-mannan degradation;L-ascorbate biosynthesis I (L-galactose pathway);mannitol biosynthesis;1,5-anhydrofructose degradation;beta-1,4-D-mannosyl-N-acetyl-D-glucosamine degradation;D-mannose degradation;mannitol degradation II
- D-Mannose 6-phosphate + 1.80117e-06 prot_TD01GL000981 → D-Fructose 6-phosphate in the cytosol. phosphomannose isomerase;mannose-6-phosphate isomerase (No1) (EC 5.3.1.8), encoded by TD01GL000981.
- D-Fructose 6-phosphate + 0.0141269 prot_TD01GL000981 → D-Mannose 6-phosphate in the cytosol. phosphomannose isomerase;mannose-6-phosphate isomerase (reversible) (No1) (EC 5.3.1.8), encoded by TD01GL000981.

(S)-lactate fermentation to propanoate, acetate and hydrogen;gluconeogenesis II (Methanobacterium thermoautotrophicum);incomplete reductive TCA cycle;gluconeogenesis III;Methanobacterium thermoautotrophicum biosynthetic metabolism
- ATP + hydrogencarbonate + Pyruvate + 0.00588104 prot_TD01GL000745 → ADP + Oxaloacetate + H+ + phosphate in the cytosol. pyruvate carboxylase (No1) (EC 6.4.1.1), encoded by TD01GL000745.

L-selenocysteine biosynthesis II (archaea and eukaryotes);L-selenocysteine biosynthesis I (bacteria)
- ATP + L-Serine + 3.05842e-07 prot_TD01GL001241 + ALA-tRNAs → AMP + L-seryl-SEC-tRNAs + Diphosphate in the cytosol. L-serine:tRNASec ligase (AMP-forming);seryl-tRNAsec synthetase (No1) (EC 6.1.1.11), encoded by TD01GL001241.

syringate degradation;gallate degradation II;methylgallate degradation;protocatechuate degradation I (meta-cleavage pathway)
- H2O + 2-pyrone-4,6-dicarboxylate + 0.00054595 prot_TD01GL001237 → (1E)-4-oxobut-1-ene-1,2,4-tricarboxylate + H+ in the cytosol. 2-pyrone-4,6-dicarboxylate hydrolase (No1) (EC 3.1.1.57), encoded by TD01GL001237.

adenosylcobinamide-GDP biosynthesis from cobyrinate a,c-diamide;superpathway of adenosylcobalamin salvage from cobinamide II;adenosylcobinamideGDP salvage from cobinamide II
- ATP + adenosylcobyrate + (R)-1-amino-2-propanol O-2-phosphate + 1.81568e-05 prot_TD01GL001447 → Adenosyl cobinamide phosphate + ADP + H+ + phosphate in the cytosol. adenosylcobinamide-phosphate synthase (No1) (EC 6.3.1.10), encoded by TD01GL001447.

autoinducer CAI-1 biosynthesis
- tridecane-3,4-dione + NADPH + H+ + 0.00272803 prot_TD01GL001871 → CAI-1 + NADP+ in the cytosol. CAI-1 synthase (No1), encoded by TD01GL001871.

chitin derivatives degradation
- ATP + GLUM + 2.14878e-06 prot_TD01GL001443 → ADP + D-Glucosamine 6-phosphate + H+ in the cytosol. glucosamine kinase (No1) (EC 2.7.1.8), encoded by TD01GL001443.

homocysteine and cysteine interconversion
- H2O + L-Cystathionine + 0.00498992 prot_TD01GL000406 → ammonium + L-Homocysteine + Pyruvate in the cytosol. cystathionine beta-lyase;L-cystathionine beta-lyase (No1) (EC 4.4.1.13), encoded by TD01GL000406.

L-ornithine degradation II (Stickland reaction)
- L-Proline + 0.000104244 prot_TD01GL002750 → D-proline in the cytosol. proline racemase (No1) (EC 5.1.1.4), encoded by TD01GL002750.
- D-proline + 1.32965e-08 prot_TD01GL002750 → L-Proline in the cytosol. proline racemase (reversible) (No1) (EC 5.1.1.4), encoded by TD01GL002750.

1,2-propanediol biosynthesis from lactate (engineered)
- L-Lactaldehyde + NADPH + H+ + 1.7141e-06 prot_TD01GL002741 → NADP+ + (S)-Propane-1,2-diol in the cytosol. (S)-lactaldehyde reductase (No1) (EC 1.1.1.55), encoded by TD01GL002741.

(R)- and (S)-3-hydroxybutanoate biosynthesis (engineered)
- H2O + (3R)-3-hydroxybutanoyl-CoA → CoA + (R)-3-hydroxybutanoate + H+ in the cytosol. (R)-3-hydroxybutanoyl-CoA thioesterase, encoded by TD01GL003102.
- H2O + (S)-3-Hydroxybutanoyl-CoA → CoA + (S)-3-hydroxybutanoate + H+ in the cytosol. (S)-3-hydroxybutanoyl-CoA thioesterase, encoded by TD01GL003102.

pyruvate fermentation to butanoate
- Butanoyl-CoA + phosphate + 0.0105151 prot_TD01GL002066 → butanoyl phosphate + CoA in the cytosol. phosphotransbutyrylase (No1) (EC 2.3.1.19), encoded by TD01GL002066.
- butanoyl phosphate + CoA + 0.000238743 prot_TD01GL002066 → Butanoyl-CoA + phosphate in the cytosol. phosphotransbutyrylase (reversible) (No1) (EC 2.3.1.19), encoded by TD01GL002066.

staphyloxanthin biosynthesis
- H2O + 4,4'-diaponeurosporenal + NAD+ + 0.00041086 prot_TD01GL002933 → 4,4'-diaponeurosporenoate + NADH + 2 H+ in the cytosol. 4,4'-diaponeurosporenal dehydrogenase (No1), encoded by TD01GL002933.

dTDP-4-O-demethyl-beta-L-noviose biosynthesis
- DTDP-4-dehydro-6-deoxy-L-mannose + S-Adenosyl-L-methionine + 0.000125269 prot_TD01GL003260 → S-Adenosyl-L-homocysteine + dTDP-4-dehydro-5-methyl-beta-L-rhamnose + H+ in the cytosol. dTDP-4-dehydro-beta-L-rhamnose C5-methyltransferase (No1), encoded by TD01GL003260.

type I lipoteichoic acid biosynthesis (S. aureus);CDP-diacylglycerol biosynthesis II;CDP-diacylglycerol biosynthesis III;CDP-diacylglycerol biosynthesis I
- CTP + 1-acyl-2-hexadecenoyl-sn-glycero-3-phosphate + H+ + 3.75024e-05 prot_TD01GL000528 → CDP-DAG + Diphosphate in the cytosol. phosphatidate cytidylyltransferase;CTP:phosphatidate cytidyltransferase;CDP-diacylglycerol synthase (No1) (EC 2.7.7.41), encoded by TD01GL000528.

L-tryptophan degradation XI (mammalian, via kynurenine);L-tryptophan degradation I (via anthranilate)
- L-kynurenine + H2O + 0.000138882 prot_TD01GL000445 → Anthranilate + L-Alanine + H+ in the cytosol. kynurenine hydrolase;kynureninase (No1) (EC 3.7.1.3), encoded by TD01GL000445.

D-sorbitol degradation I
- NAD+ + D-sorbitol + 0.000514234 prot_TD01GL001535 → D-Fructose + NADH + H+ in the cytosol. D-sorbitol dehydrogenase;L-sorbitol dehydrogenase (No1) (EC 1.1.1.14), encoded by TD01GL001535.
- D-Fructose + NADH + H+ + 1.52298e-05 prot_TD01GL001535 → NAD+ + D-sorbitol in the cytosol. D-sorbitol dehydrogenase;L-sorbitol dehydrogenase (reversible) (No1) (EC 1.1.1.14), encoded by TD01GL001535.

D-serine metabolism;vancomycin resistance II
- L-Serine + 0.000298199 prot_TD01GL002444 → D-Serine in the cytosol. serine racemase (No1) (EC 5.1.1.18), encoded by TD01GL002444.
- D-Serine + 0.00287905 prot_TD01GL002444 → L-Serine in the cytosol. serine racemase (reversible) (No1) (EC 5.1.1.18), encoded by TD01GL002444.

Bifidobacterium shunt;Calvin-Benson-Bassham cycle;Rubisco shunt;pentose phosphate pathway (non-oxidative branch);formaldehyde assimilation III (dihydroxyacetone cycle);formaldehyde assimilation II (assimilatory RuMP Cycle)
- ribose-5-phosphate + 0.21429 prot_TD01GL000020 → D-Ribulose 5-phosphate in the cytosol. ribose-5-phosphate isomerase A;ribose 5-phosphate isomerase (No1) (EC 5.3.1.6), encoded by TD01GL000020.
- D-Ribulose 5-phosphate + 8.94782e-05 prot_TD01GL000020 → ribose-5-phosphate in the cytosol. ribose-5-phosphate isomerase A;ribose 5-phosphate isomerase (reversible) (No1) (EC 5.3.1.6), encoded by TD01GL000020.

pyruvate fermentation to butanol I
- butan-1-ol + NADP+ + 7.54179e-08 prot_TD01GL000777 → 1-butanal + NADPH + H+ in the cytosol. butanal reductase;butanol dehydrogenase;butanal reducatase (No1) (EC 1.1.1.2), encoded by TD01GL000777.
- 1-butanal + NADPH + H+ + 7.72104e-05 prot_TD01GL000777 → butan-1-ol + NADP+ in the cytosol. butanal reductase;butanol dehydrogenase;butanal reducatase (reversible) (No1) (EC 1.1.1.2), encoded by TD01GL000777.

S-methyl-5'-thioadenosine degradation I
- ATP + 5-Methylthio-D-ribose + 0.00180966 prot_TD01GL003306 → ADP + S-methyl-5-thio-alpha-D-ribose 1-phosphate + H+ in the cytosol. MTR kinase;5'-methylthioribose kinase (No1) (EC 2.7.1.100), encoded by TD01GL003306.

pyruvate fermentation to hexanol (engineered);pyruvate fermentation to butanol II (engineered)
- Crotonoyl-CoA + NADH + H+ + 0.000159469 prot_TD01GL002790 → Butanoyl-CoA + NAD+ in the cytosol. crotonyl-CoA reductase (No1) (EC 1.3.1.44), encoded by TD01GL002790.

L-tryptophan degradation to 2-amino-3-carboxymuconate semialdehyde;3-hydroxy-4-methyl-anthranilate biosynthesis II;3-hydroxy-4-methyl-anthranilate biosynthesis I;L-tryptophan degradation XI (mammalian, via kynurenine);L-tryptophan degradation I (via anthranilate)
- H2O + N-Formyl-L-kynurenine + 1.20284e-07 prot_TD01GL000446 → L-kynurenine + formate + H+ in the cytosol. kynurenine formamidase;arylformamidase (No1) (EC 3.5.1.9), encoded by TD01GL000446.

N-end rule pathway II (prokaryotic)
- Charged-LEU-tRNAs + (2S)-2-ammonio-3-carboxylatopropanoyl + 0.000344691 prot_TD01GL001111 → LEU-tRNAs + L-leucyl-L-aspartyl-[protein] + H+ in the cytosol. leucylD,E-transferase (No1) (EC 2.3.2.29), encoded by TD01GL001111.
- Charged-LEU-tRNAs + (2S)-2-ammonio-4-carboxylatobutanoyl + 1.18409e-05 prot_TD01GL001111 → LEU-tRNAs + L-leucyl-L-glutamyl-[protein] + H+ in the cytosol. leucylD,E-transferase (No1) (EC 2.3.2.29), encoded by TD01GL001111.

3-methylthiopropanoate biosynthesis
- 1,2-dihydroxy-5-(methylsulfanyl)pent-1-en-3-one + O2 + 3.00001e-08 prot_TD01GL003305 → carbon monoxide + 3-(methylsulfanyl)propanoate + formate + H+ in the cytosol. acireductone dioxygenase [nickel(II)-requiring];1,2-dihydroxy-5-(methylthio)pent-1-en-3-one:oxygen oxidoreductase (formate- and CO-forming) (No1) (EC 1.13.11.53), encoded by TD01GL003305.

putrescine degradation II
- ATP + L-Glutamate + Putrescine + 1.64544e-08 prot_TD01GL003379 → ADP + gamma-glutamyl-L-putrescine + H+ + phosphate in the cytosol. glutamate-putrescine ligase (No1) (EC 6.3.1.11), encoded by TD01GL003379.
- H2O + gamma-glutamyl-L-putrescine + O2 + 3.41309e-07 prot_TD01GL003380 → ammonium + Gamma-glutamyl-gamma-butyraldehyde + Hydrogen peroxide in the cytosol. gamma-glutamylputrescine oxidase (No1), encoded by TD01GL003380.

type I lipoteichoic acid biosynthesis (S. aureus);phosphatidate metabolism, as a signaling molecule
- ATP + 1,2-Diacyl-sn-glycerol + 0.000166661 prot_TD01GL003137 → ADP + 1-acyl-2-hexadecenoyl-sn-glycero-3-phosphate + H+ in the cytosol. diacylglycerol kinase (No1) (EC 2.7.1.107), encoded by TD01GL003137.

GDP-mannose biosynthesis;L-ascorbate biosynthesis I (L-galactose pathway)
- GTP + D-Mannose 1-phosphate + H+ + 5.77467e-07 prot_TD01GL000981 → GDP-D-mannose + Diphosphate in the cytosol. GDP-D-mannose pyrophosphorylase;mannose-1-phosphate-guanyltransferase;mannose-1-phosphate guanylyltransferase (No1) (EC 2.7.7.13), encoded by TD01GL000981.

pyoverdine I biosynthesis;rhizobactin 1021 biosynthesis;baumannoferrin biosynthesis;ectoine degradation;norspermidine biosynthesis;ectoine biosynthesis
- 2-Oxoglutarate + L-2,4-diaminobutanoate + 0.000170753 prot_TD01GL001858 → L-Glutamate + L-Aspartate 4-semialdehyde in the cytosol. diaminobutyrate aminotransferase;diaminobutyratemdash2-oxoglutarate transaminase;L-2,4-diaminobutyrate:2-ketoglutarate 4-aminotransferase;diaminobutyrate--2-oxoglutarate transaminase;diaminobutyrate-2-oxoglutarate transaminase;L-2,4-diaminobutyrate aminotransferase (No1) (EC 2.6.1.76), encoded by TD01GL001858.
- L-Glutamate + L-Aspartate 4-semialdehyde + 1.5085e-06 prot_TD01GL001858 → 2-Oxoglutarate + L-2,4-diaminobutanoate in the cytosol. diaminobutyrate aminotransferase;diaminobutyratemdash2-oxoglutarate transaminase;L-2,4-diaminobutyrate:2-ketoglutarate 4-aminotransferase;diaminobutyrate--2-oxoglutarate transaminase;diaminobutyrate-2-oxoglutarate transaminase;L-2,4-diaminobutyrate aminotransferase (reversible) (No1) (EC 2.6.1.76), encoded by TD01GL001858.

methylerythritol phosphate pathway I
- 2-C-methyl-D-erythritol 2,4-cyclodiphosphate + Reduced-flavodoxins + 6.68662e-06 prot_TD01GL000657 → H2O + 1-hydroxy-2-methyl-2-(E)-butenyl 4-diphosphate + Oxidized-flavodoxins + H+ in the cytosol. 1-hydroxy-2-methyl-2-(E)-butenyl 4-diphosphate synthase (No1) (EC 1.17.7.3), encoded by TD01GL000657.

phenazine-1-carboxylate biosynthesis
- (5S,6S)-6-amino-5-hydroxycyclohexa-1,3-diene-1-carboxylate + 9.27991e-08 prot_TD01GL003359 → (1R,6S)-6-amino-5-oxocyclohex-2-ene-1-carboxylate in the cytosol. trans-2,3-dihydro-3-hydroxy-anthranilate isomerase (No1) (EC 5.3.3.17), encoded by TD01GL003359.

xylitol degradation
- NAD+ + xylitol + 0.00247455 prot_TD01GL001535 → D-Xylulose + NADH + H+ in the cytosol. NAD-dependent xylitol dehydrogenase;NAD-xylitol dehydrogenase;NAD+-dependent xylitol dehydrogenase (No1) (EC 1.1.1.9), encoded by TD01GL001535.
- D-Xylulose + NADH + H+ + 1.74258e-06 prot_TD01GL001535 → NAD+ + xylitol in the cytosol. NAD-dependent xylitol dehydrogenase;NAD-xylitol dehydrogenase;NAD+-dependent xylitol dehydrogenase (reversible) (No1) (EC 1.1.1.9), encoded by TD01GL001535.

10,13-epoxy-11-methyl-octadecadienoate biosynthesis
- S-Adenosyl-L-methionine + Vaccenoyl-Lipid + 0.000365597 prot_TD01GL000151 → S-Adenosyl-L-homocysteine + E-11-methyl-12-octadec-12-enoate-lipid + H+ in the cytosol. cis-vaccenate 11-methyltransferase (No1), encoded by TD01GL000151.
- an oxidized electron carrier + E-11-methyl-12-octadec-12-enoate-lipid + O2 → H2O + A(H2) + a [glycerolipid]-10,13-epoxy-11-methyl-octadecadienoate in the cytosol. (E)-11-methyl-12-octadec-12-enoate hydroxylase/cyclase, encoded by TD01GL000153.

guanylyl molybdenum cofactor biosynthesis
- MoO2-molybdopterin cofactor + GTP + H+ + 0.000445865 prot_TD01GL003337 → guanylyl molybdenum cofactor + Diphosphate in the cytosol. molybdenum cofactor guanylyltransferase (No1) (EC 2.7.7.77), encoded by TD01GL003337.

bisucaberin biosynthesis
- ATP + 2 N-hydroxy-N-succinylcadaverine → AMP + pre-bisucaberin + Diphosphate + H+ in the cytosol. pre-bisucaberin synthetase, encoded by TD01GL003570.
- ATP + pre-bisucaberin → AMP + bisucaberin + Diphosphate + H+ in the cytosol. pre-bisucaberin cyclase, encoded by TD01GL003570.

arabidopyrone biosynthesis
- caffealdehyde + O2 + 0.0641987 prot_TD01GL000217 → (2E,4Z,5E)-2-hydroxy-7-oxo-(2-oxoethylidene)hepta-2,5-dienoate + H+ in the cytosol. caffealdehyde 4,5-ring cleavage dioxygenase (No1), encoded by TD01GL000217.
- caffealdehyde + O2 + 0.000332152 prot_TD01GL000217 → (2E,4Z,6E)-5-formyl-2-hydroxy-8-oxoocta-2,4,6-trienoate + H+ in the cytosol. caffealdehyde 2,3-ring cleavage dioxygenase (No1), encoded by TD01GL000217.

coenzyme B/coenzyme M regeneration I (methanophenazine-dependent)
- CoB-CoM heterodisulfide + dihydromethanophenazine + 8.59573e-08 prot_TD01GL000413 → coenzyme B + methanophenazine + coenzyme M in the cytosol. CoB-CoM heterodisulfide reductase (No1) (EC 1.8.98.1), encoded by TD01GL000413.

thiazole biosynthesis I (facultative anaerobic bacteria)
- C15812 + Sulfur-Carrier-Proteins-ThiI → -Cys- + C15812 in the cytosol. cysteine :[Thil sulfur-protein cysteine] sulfurtransferase, encoded by TD01GL000663.
- Adenylated-ThiS-Proteins + 2 Reduced-ferredoxins + C15812 + 0.000827771 prot_TD01GL001192 → AMP + 2 Oxidized-ferredoxins + Sulfur-Carrier-Proteins-ThiI + C-terminal Gly-NH-CH(2)-C(O)SH residue in the cytosol. adenylate:persulfide transferase;carboxy-adenylated-[ThiS sulfur-carrier-protein] sulfurtransferase (No1), encoded by TD01GL001192.

glyoxylate assimilation;3-hydroxypropanoate cycle;3-hydroxypropanoate/4-hydroxybutanate cycle;propanoyl-CoA degradation II;beta-alanine biosynthesis II
- 3-hydroxypropanoyl-CoA + 5.78678e-07 prot_TD01GL003625 → acryloyl-CoA + H2O in the cytosol. 3-hydroxypropionyl-CoA dehydratase;D-specific acryloyl-CoA hydratase (No1) (EC 4.2.1.116), encoded by TD01GL003625.
- acryloyl-CoA + H2O + 9.86268e-08 prot_TD01GL003625 → 3-hydroxypropanoyl-CoA in the cytosol. 3-hydroxypropionyl-CoA dehydratase;D-specific acryloyl-CoA hydratase (reversible) (No1) (EC 4.2.1.116), encoded by TD01GL003625.

urate conversion to allantoin I;urate conversion to allantoin III;urate conversion to allantoin II
- (S)-5-hydroxyisourate + H2O + 4.02646e-05 prot_TD01GL003479 → (S)-2-oxo-4-hydroxy-4-carboxy-5-ureidoimidazoline + H+ in the cytosol. hydroxyisourate hydrolase;5-hydroxyisourate hydrolase (No1) (EC 3.5.2.17), encoded by TD01GL003479.

N-acetyl-D-galactosamine degradation;D-galactosamine and N-acetyl-D-galactosamine degradation
- H2O + N-acetyl-D-galactosamine 6-phosphate + 2.11131e-05 prot_TD01GL001069 → Acetate + D-Galactosamine 6-phosphate in the cytosol. N-acetylgalactosamine-6-phosphate deacetylase;N-acetylglucosamine-6-phosphate deacetylase (No1) (EC 3.5.1.25), encoded by TD01GL001069.

acyl-CoA hydrolysis
- H2O + Saturated-Fatty-Acyl-CoA + 0.0014406 prot_TD01GL002597 → CoA + CPD66-39 + H+ in the cytosol. Acyl-coenzyme A thioesterase 8;Acyl-coenzyme A thioesterase 9, mitochondrial;acyl-CoA thioesterase;Cytosolic acyl coenzyme A thioester hydrolase (No1) (EC 3.1.2.2), encoded by TD01GL002597.

2-aminoethylphosphonate degradation I
- H2O + phosphonoacetaldehyde + 3.05137e-05 prot_TD01GL003425 → Acetaldehyde + H+ + phosphate in the cytosol. phosphonoacetaldehyde hydrolase (No1) (EC 3.11.1.1), encoded by TD01GL003425.
- Acetaldehyde + H+ + phosphate + 1.48026e-06 prot_TD01GL003425 → H2O + phosphonoacetaldehyde in the cytosol. phosphonoacetaldehyde hydrolase (reversible) (No1) (EC 3.11.1.1), encoded by TD01GL003425.

flavin biosynthesis III (fungi);flavin biosynthesis II (archaea);flavin biosynthesis I (bacteria and plants)
- D-Ribulose 5-phosphate + 0.0111744 prot_TD01GL002573 → 1-deoxy-L-glycero-tetrulose 4-phosphate + formate + H+ in the cytosol. 3,4-dihydroxy-2-butanone 4-phosphate synthase;3,4 dihydroxy-2-butanone-4-phosphate synthase;3,4-dihydroxy-2-butanone-4-phosphate synthase (No1) (EC 4.1.99.12), encoded by TD01GL002573.
- 4-(1-D-Ribitylamino)-5-aminouracil + 1-deoxy-L-glycero-tetrulose 4-phosphate + 0.00396294 prot_TD01GL002572 → 2 H2O + 6,7-Dimethyl-8-(1-D-ribityl)lumazine + H+ + phosphate in the cytosol. 6,7-dimethyl-8-ribityllumazine synthase (No1) (EC 2.5.1.78), encoded by TD01GL002572.

curcumin degradation
- curcumin + NADPH + H+ → dihydrocurcumin + NADP+ in the cytosol. NADPH-dependent curcumin reductase, encoded by TD01GL000837 or TD01GL000845.
- dihydrocurcumin + NADPH + H+ → tetrahydrocurcumin + NADP+ in the cytosol. NADPH-dependent dihydrocurcumin reductase, encoded by TD01GL000837 or TD01GL000845.

L-lactaldehyde degradation (aerobic)
- ETR-Quinones + L-Lactate → ETR-Quinols + Pyruvate in the cytosol. L-lactate dehydrogenase, encoded by TD01GL000070 or TD01GL001814.

sulfoquinovosyl diacylglycerol biosynthesis
- 1,2-Diacyl-sn-glycerol + UDP-alpha-D-sulfoquinovopyranose + 1.00993e-05 prot_TD01GL000249 → H+ + SULFOQUINOVOSYLDIACYLGLYCEROL + UDP in the cytosol. UDP-sulfoquinovose:DAG sulfoquinovosyltransferase;sulfoquinovosyldiacylglycerol synthase (No1), encoded by TD01GL000249.

type I lipoteichoic acid biosynthesis (S. aureus);cardiolipin biosynthesis II;cardiolipin biosynthesis III;phosphatidylglycerol biosynthesis I (plastidic);phosphatidylglycerol biosynthesis II (non-plastidic);cardiolipin biosynthesis I
- CDP-DAG + Glycerol 3-phosphate + 3.72994e-06 prot_TD01GL001261 → CMP + 1-(3-sn-phosphatidyl)-sn-glycerol 3-phosphate + H+ in the cytosol. phosphatidylglycerolphosphate synthase;CDP-diacylglycerol glycerol-3-phosphate 3-phosphatidyltransferase;CDP-diacylglycerol--glycerol-3-phosphate 3-phosphatidyltransferase;CDP-diacylglycerolmdashglycerol-3-phosphate 3-phosphatidyltransferase (No1) (EC 2.7.8.5), encoded by TD01GL001261.
- H2O + 1-(3-sn-phosphatidyl)-sn-glycerol 3-phosphate + 7.17667e-06 prot_TD01GL002569 → L-1-PHOSPHATIDYL-GLYCEROL + phosphate in the cytosol. phosphatidylglycerophosphatase;phosphatidylglycerolphosphate phosphatase (No1) (EC 3.1.3.27), encoded by TD01GL002569.

monoacylglycerol metabolism (yeast)
- 1-oleoyl-sn-glycerol + H2O + 0.0377668 prot_TD01GL001818 → Glycerol + Octadecenoate (n-C18:1) + H+ in the cytosol. 1-oleoylglycerol lipase (No1) (EC 3.1.1.23), encoded by TD01GL001818.

8-amino-7-oxononanoate biosynthesis III
- pimeloyl-CoA + L-Alanine + H+ + 0.0104472 prot_TD01GL000626 → 8-Amino-7-oxononanoate + CO2 + CoA in the cytosol. 8-amino-7-oxononanoate synthase (No1) (EC 2.3.1.47), encoded by TD01GL000626.

CDP-4-dehydro-3,6-dideoxy-D-glucose biosynthesis
- CDP-alpha-D-glucose + 0.0037643 prot_TD01GL003262 → H2O + CDP-4-dehydro-6-deoxy-alpha-D-glucose in the cytosol. CDP-D-glucose-4,6-dehydratase (No1) (EC 4.2.1.45), encoded by TD01GL003262.

oleate beta-oxidation;oleate beta-oxidation (thioesterase-dependent, yeast)
- H2O + (3E,5Z)-tetradeca-3,5-dienoyl-CoA + 5.1969e-05 prot_TD01GL002008 → CoA + (3E,5Z)-tetradecadienoate + H+ in the cytosol. Cytosolic acyl coenzyme A thioester hydrolase;acyl-CoA thioesterase (No1), encoded by TD01GL002008.

thiazole biosynthesis II (aerobic bacteria)
- Glycine + O2 → Dehydroglycine + Hydrogen peroxide + H+ in the cytosol. glycine oxidase, encoded by TD01GL003211.

TCA cycle III (animals);TCA cycle II (plants and fungi);L-glutamine biosynthesis III
- NAD+ + D-threo-isocitrate + 2.20342e-07 prot_TD01GL002947 → 2-Oxoglutarate + CO2 + NADH in the cytosol. NAD+-dependent isocitrate dehydrogenase (No1) (EC 1.1.1.286, 1.1.1.41), encoded by TD01GL002947.

5-methylbenzimidazolyl adenosylcobamide biosynthesis from adenosylcobinamide-GDP
- 5-methylbenzimidazole + Nicotinate D-ribonucleotide + 0.00600409 prot_TD01GL001445 → 5-methylbenzimidazole ribotide phosphate + Nicotinate + H+ in the cytosol. icotinate-nucleotide--benzimidazole phosphoribosyltransferase (No1) (EC 2.4.2.21), encoded by TD01GL001445.

L-tyrosine degradation I
- homogentisate + O2 + 1.96974e-05 prot_TD01GL003549 → 4-maleyl-acetoacetate + H+ in the cytosol. homogentisate oxygenase;homogentisate 1,2-dioxygenase;homogentisate dioxygenase (No1) (EC 1.13.11.5), encoded by TD01GL003549.

lyngbyatoxin biosynthesis
- lyngbyatoxin A + NADPH + O2 + H+ + 0.00306159 prot_TD01GL000572 → H2O + lyngbyatoxin C + NADP+ in the cytosol. lyngbyatoxin A monooxygenase (No1), encoded by TD01GL000572.
- lyngbyatoxin A + NADPH + O2 + H+ + 0.0025697 prot_TD01GL000572 → H2O + lyngbyatoxin B + NADP+ in the cytosol. lyngbyatoxin A monooxygenase (No1), encoded by TD01GL000572.

aliphatic glucosinolate biosynthesis, side chain elongation cycle
- Amino-Acids-20 + 6-(methylsulfanyl)-2-oxohexanoate + 0.000237819 prot_TD01GL000590 → 2-Oxo-carboxylates + L-dihomomethionine in the cytosol. 2-oxo-6-methylthiohexanoate aminotransferase (No1), encoded by TD01GL000590.
- 2-Oxo-carboxylates + L-dihomomethionine + 1.00795e-06 prot_TD01GL000590 → Amino-Acids-20 + 6-(methylsulfanyl)-2-oxohexanoate in the cytosol. 2-oxo-6-methylthiohexanoate aminotransferase (reversible) (No1), encoded by TD01GL000590.

6-gingerol analog biosynthesis (engineered);octane oxidation
- ATP + CoA + Octanoate (n-C8:0) + 1.32613 prot_TD01GL001319 → AMP + Octanoyl-CoA (n-C8:0CoA) + Diphosphate in the cytosol. acyl-CoA synthetase;short chain fatty acid CoA ligase;octanoyl-CoA synthetase (No1) (EC 6.2.1.3), encoded by TD01GL001319.

phosphatidylcholine biosynthesis VI
- CDP-DAG + Choline + 4.77991e-08 prot_TD01GL003357 → CMP + Lecithin + H+ in the cytosol. phosphatidylcholine synthase (No1) (EC 2.7.8.24), encoded by TD01GL003357.

ubiquinol-8 biosynthesis (prokaryotic)
- 2-Octaprenylphenol + NADPH + O2 + H+ + 0.190526 prot_TD01GL000027 → 2-Octaprenyl-6-hydroxyphenol + H2O + NADP+ in the cytosol. 2-octaprenylphenol 6-hydroxylase (No1) (EC 1.14.13.240), encoded by TD01GL000027.

adenosine nucleotides degradation III
- AMP + H2O + 0.00595232 prot_TD01GL001920 → Adenine + ribose-5-phosphate in the cytosol. AMP nucleosidase (No1) (EC 3.2.2.4), encoded by TD01GL001920.

2-amino-3-carboxymuconate semialdehyde degradation to 2-hydroxypentadienoate;2-amino-3-carboxymuconate semialdehyde degradation to glutaryl-CoA;2-nitrobenzoate degradation I
- 2-amino-3-carboxymuconate-6-semialdehyde + 2 H+ + 5.71867e-07 prot_TD01GL000440 → (2Z,4E)-2-amino-6-oxohexa-2,4-dienoate + CO2 in the cytosol. 2-amino-3-carboxymuconate 6-semialdehyde decarboxylase;2-amino 3-carboxymuconate 6-semialdehyde decarboxylase;aminocarboxymuconate-semialdehyde decarboxylase;2-amino-3-carboxymuconate-6-semialdehyde decarboxylase (No1) (EC 4.1.1.45), encoded by TD01GL000440.

methylerythritol phosphate pathway I;methylerythritol phosphate pathway II
- 1-hydroxy-2-methyl-2-(E)-butenyl 4-diphosphate + 2 H+ + 2 Reduced-ferredoxins + 0.000477899 prot_TD01GL003246 → H2O + Dimethylallyl diphosphate + 2 Oxidized-ferredoxins in the cytosol. dimethylallyl-diphosphate:NAD(P)+ oxidoreductase (No1) (EC 1.17.7.4), encoded by TD01GL003246.
- 1-hydroxy-2-methyl-2-(E)-butenyl 4-diphosphate + 2 H+ + 2 Reduced-ferredoxins + 4.26049e-06 prot_TD01GL003246 → H2O + Isopentenyl diphosphate + 2 Oxidized-ferredoxins in the cytosol. isopentenyl-diphosphate:NAD(P)+ oxidoreductase (No1) (EC 1.17.7.4), encoded by TD01GL003246.

ferrichrome A biosynthesis;L-leucine degradation I
- (S)-3-hydroxy-3-methylglutaryl-CoA + 2.91019e-05 prot_TD01GL002204 → H2O + 3-methylglutaconyl-CoA in the cytosol. methylglutaconyl-CoA hydratase, mitochondrial;3-methylglutaconyl-CoA hydratase (No1) (EC 4.2.1.18), encoded by TD01GL002204.
- H2O + 3-methylglutaconyl-CoA + 1.23169e-06 prot_TD01GL002204 → (S)-3-hydroxy-3-methylglutaryl-CoA in the cytosol. methylglutaconyl-CoA hydratase, mitochondrial;3-methylglutaconyl-CoA hydratase (reversible) (No1) (EC 4.2.1.18), encoded by TD01GL002204.

3-hydroxypropanoate cycle
- L-Malate + Succinyl-CoA + 1.99154e-07 prot_TD01GL003287 → (S)-malyl-CoA + Succinate in the cytosol. succinyl CoA:L-malate CoA transferase (No1) (EC 2.8.3.22), encoded by TD01GL003287.
- (S)-malyl-CoA + Succinate + 6.74604e-09 prot_TD01GL003287 → L-Malate + Succinyl-CoA in the cytosol. succinyl CoA:L-malate CoA transferase (reversible) (No1) (EC 2.8.3.22), encoded by TD01GL003287.

L-alanine degradation IV
- H2O + L-Alanine + NAD+ + 2.56628e-08 prot_TD01GL000513 → ammonium + NADH + H+ + Pyruvate in the cytosol. alanine dehydrogenase;L-alanine dehydrogenase (No1) (EC 1.4.1.1), encoded by TD01GL000513.

5-aminoimidazole ribonucleotide biosynthesis I;superpathway of 5-aminoimidazole ribonucleotide biosynthesis;5-aminoimidazole ribonucleotide biosynthesis II
- N2-Formyl-N1-(5-phospho-D-ribosyl)glycinamide + ATP + H2O + L-Glutamine + 0.0321662 prot_TD01GL003099 → 2-(Formamido)-N1-(5-phospho-D-ribosyl)acetamidine + ADP + L-Glutamate + H+ + phosphate in the cytosol. phosphoribosylformylglycinamidine synthase;phosphoribosylformylglycinamidine synthetase;phosphoribosylformylglycinamide synthetase (No1) (EC 6.3.5.3), encoded by TD01GL003099.
- 2-(Formamido)-N1-(5-phospho-D-ribosyl)acetamidine + ATP + 0.000179899 prot_TD01GL001654 → 5-amino-1-(5-phospho-beta-D-ribosyl)imidazole + ADP + H+ + phosphate in the cytosol. phosphoribosylaminoimidazole synthetase;phosphoribosylformylglycinamidine cyclo-ligase;phosphoribosylformylglycinamide cyclo-ligase (No1) (EC 6.3.3.1), encoded by TD01GL001654.

detoxification of reactive carbonyls in chloroplasts;traumatin and (Z)-3-hexen-1-yl acetate biosynthesis
- NADPH + H+ + (E)-2-hexenal + 0.000150429 prot_TD01GL000777 → NADP+ + (E)-2-hexenol in the cytosol. trans-2-hexenal reductase;trans-hexenal reductase;trans-2-hexenal reducatase (No1) (EC 1.1.1.2), encoded by TD01GL000777.

sulfoquinovose degradation I
- H2O + 1-(6-sulfo-alpha-D-quinovosyl)glycerol + 0.000990946 prot_TD01GL002083 → 6-sulfo-alpha-D-quinovose + Glycerol in the cytosol. sulfoquinovosidase (No1) (EC 3.2.1.199), encoded by TD01GL002083.

2-amino-3-carboxymuconate semialdehyde degradation to 2-hydroxypentadienoate;2-aminophenol degradation;2-amino-3-carboxymuconate semialdehyde degradation to glutaryl-CoA;2-nitrobenzoate degradation I
- (2Z,4E)-2-amino-6-oxohexa-2,4-dienoate + H2O + NAD+ + 1.46431e-08 prot_TD01GL000433 → (2Z,4E)-2-aminomuconate + NADH + 2 H+ in the cytosol. 2-aminomuconic 6-semialdehyde dehydrogenase;2-aminomuconate semialdehyde dehydrogenase;2-aminomucoate semialdehyde dehydrogenase;2-aminomuconate 6-semialdehyde dehydrogenase;2-aminomuconate-semialdehyde dehydrogenase (No1) (EC 1.2.1.32), encoded by TD01GL000433.

N-end rule pathway I (prokaryotic)
- Charged-LEU-tRNAs + (2S)-2,6-diammoniohexanoyl + 9.88314e-05 prot_TD01GL001112 → L-leucyl-L-lysyl-Protein + LEU-tRNAs + H+ in the cytosol. leucyl-tRNAmdashprotein transferase (No1) (EC 2.3.2.6), encoded by TD01GL001112.
- Charged-LEU-tRNAs + (2S)-5-{[amino(iminio)methyl]amino}-2-ammoniopentanoyl + 4.91655e-05 prot_TD01GL001112 → L-leucyl-L-arginyl-Protein + LEU-tRNAs + H+ in the cytosol. leucyl-tRNAmdashprotein transferase (No1) (EC 2.3.2.6), encoded by TD01GL001112.

felinine and 3-methyl-3-sulfanylbutan-1-ol biosynthesis;glutathione-mediated detoxification I;L-methionine biosynthesis II (plants);L-methionine biosynthesis I;D-serine degradation;L-tryptophan degradation II (via pyruvate);purine nucleobases degradation II (anaerobic);L-cysteine degradation II;glycine betaine degradation I;L-serine degradation
- H2O + 2-iminopropanoate + 7.60298e-05 prot_TD01GL003750 → ammonium + Pyruvate in the cytosol. 2-iminopropanoate deaminase (No1) (EC 3.5.99.10), encoded by TD01GL003750.

choline degradation I;glycine betaine biosynthesis I (Gram-negative bacteria)
- an oxidized electron carrier + Choline + 0.000121896 prot_TD01GL002123 → Betaine aldehyde + A(H2) in the cytosol. choline dehydrogenase;choline monooxygenase (No1) (EC 1.1.99.1), encoded by TD01GL002123.
- Betaine aldehyde + A(H2) + 5.69081e-05 prot_TD01GL002123 → an oxidized electron carrier + Choline in the cytosol. choline dehydrogenase;choline monooxygenase (reversible) (No1) (EC 1.1.99.1), encoded by TD01GL002123.

NADH repair
- (R)-NADHX + 5.45171e-05 prot_TD01GL002381 → (S)-NADHX in the cytosol. NADHX epimerase (No1) (EC 5.1.99.6), encoded by TD01GL002381.

isopropanol biosynthesis (engineered)
- Acetoacetyl-CoA + H2O + 5.24999e-06 prot_TD01GL000277 → Acetoacetate + CoA + H+ in the cytosol. acetoacetyl-CoA transferase (No1) (EC 3.1.2.11), encoded by TD01GL000277.

L-lysine degradation II (L-pipecolate pathway);L-lysine degradation V
- L-pipecolate + O2 + 0.00815414 prot_TD01GL003505 → 1-piperideine 6-carboxylate + Hydrogen peroxide + H+ in the cytosol. L-pipecolate oxidase (No1) (EC 1.5.3.7), encoded by TD01GL003505.

D-xylose degradation III;D-xylose degradation V;D-xylose degradation IV
- H2O + D-xylono-1,5-lactone + 2.38235e-05 prot_TD01GL002086 → D-xylonate + H+ in the cytosol. xylono-1,5-lactonase (No1) (EC 3.1.1.110), encoded by TD01GL002086.

S-methyl-5-thio-alpha-D-ribose 1-phosphate degradation I;S-methyl-5-thio-alpha-D-ribose 1-phosphate degradation II
- S-methyl-5-thio-alpha-D-ribose 1-phosphate + 2.07073e-07 prot_TD01GL003302 → 5-(methylsulfanyl)-ribulose 1-phosphate in the cytosol. methylthioribose-1-phosphate isomerase;5-methylthioribose-1-phosphate isomerase (No1) (EC 5.3.1.23), encoded by TD01GL003302.

sulfide oxidation III (to sulfite);sulfide oxidation IV (mitochondria);sulfur oxidation I (aerobic)
- S-sulfanylglutathione + O2 → S-sulfinatoglutathione + H+ in the cytosol. S-sulfanylglutathione dioxygenase, encoded by TD01GL002586.

anhydromuropeptides recycling I;UDP-N-acetyl-D-glucosamine biosynthesis I
- Acetyl-CoA + D-Glucosamine 1-phosphate + 1.01487e-08 prot_TD01GL003773 → CoA + N-acetyl-alpha-D-glucosamine 1-phosphate + H+ in the cytosol. glucosamine-1-phosphate N-acetyltransferase;glucosamine-1-phosphate acetyltransferase (No1) (EC 2.3.1.157), encoded by TD01GL003773.

adenosine nucleotides degradation I
- H2O + IMP + 0.00023187 prot_TD01GL002562 → Inosine + phosphate in the cytosol. inosine-5'-phosphate phosphohydrolase;IMP 5'-nucleotidase;inosine-5'-phosphate nucleotidase;IMP phosphatase;inosine 5'-phosphate 5' nucleotidase (No1) (EC 3.1.3.99, 3.1.3.5), encoded by TD01GL002562.

L-proline biosynthesis III (from L-ornithine);L-ornithine degradation II (Stickland reaction);L-Ndelta-acetylornithine biosynthesis;L-citrulline biosynthesis;L-ornithine biosynthesis II;L-arginine degradation I (arginase pathway);L-arginine degradation VI (arginase 2 pathway);L-proline biosynthesis II (from arginine)
- 2-Oxoglutarate + Ornithine + 0.000146567 prot_TD01GL002787 → L-Glutamate + L-Glutamate 5-semialdehyde in the cytosol. ornithine aminotransferase;ornithine delta-transaminase;ornithine delta-aminotransferase;ornithine-delta-aminotransferase (No1) (EC 2.6.1.13), encoded by TD01GL002787.
- L-Glutamate + L-Glutamate 5-semialdehyde + 0.00211719 prot_TD01GL002787 → 2-Oxoglutarate + Ornithine in the cytosol. ornithine aminotransferase;ornithine delta-transaminase;ornithine delta-aminotransferase;ornithine-delta-aminotransferase (reversible) (No1) (EC 2.6.1.13), encoded by TD01GL002787.

cob(II)yrinate a,c-diamide biosynthesis II (late cobalt incorporation);cob(II)yrinate a,c-diamide biosynthesis I (early cobalt insertion);siroheme biosynthesis;factor 430 biosynthesis
- S-Adenosyl-L-methionine + Uroporphyrinogen III → S-Adenosyl-L-homocysteine + precorrin-1 + H+ in the cytosol. S-adenosyl-L-methionine:uroporphyrinogen-III C-methyltransferase;uroporphyrinogen-III (C2)-methyltransferase;uroporphyrin-III (C2)-methyltransferase, encoded by TD01GL001649 or TD01GL000883.
- precorrin-1 + S-Adenosyl-L-methionine → S-Adenosyl-L-homocysteine + Dihydrosirohydrochlorin in the cytosol. uroporphyrinogen-III (C7)-methyltransferase;uroporphyrin-III (C7)-methyltransferase;S-adenosyl-L-methionine:precorrin-1 C-methyltransferase, encoded by TD01GL001649 or TD01GL000883.

propanoyl-CoA degradation II;acrylate degradation;beta-alanine biosynthesis II
- 3-Hydroxypropanoate + NAD+ + 4.59144e-06 prot_TD01GL002817 → Malonate semialdehyde + NADH + H+ in the cytosol. 3-hydroxypropionate dehydrogenase;3-hydroxypropanonate dehydrogenase (No1) (EC 1.1.1.59), encoded by TD01GL002817.

trans-zeatin biosynthesis
- H2O + trans-zeatin riboside monophosphate → ribose-5-phosphate + trans-zeatin in the cytosol. trans-zeatin riboside monophosphate phosphoribohydrolase, encoded by TD01GL000399.
- H2O + N6-(Delta2-isopentenyl)-adenosine 5'-monophosphate + 0.0388347 prot_TD01GL000399 → ribose-5-phosphate + N6-dimethylallyladenine in the cytosol. N6-(Delta2-isopentenyl)-adenosine 5'-monophosphate phosphoribohydrolase (No1), encoded by TD01GL000399.

3,8-divinyl-chlorophyllide a biosynthesis I (aerobic, light-dependent);3,8-divinyl-chlorophyllide a biosynthesis III (aerobic, light independent);3,8-divinyl-chlorophyllide a biosynthesis II (anaerobic)
- ATP + H2O + Magnesium + Protoporphyrin + 0.000259635 prot_TD01GL001464 → ADP + Mg-protoporphyrin + 3 H+ + phosphate in the cytosol. magnesium chelatase (No1) (EC 6.6.1.1), encoded by TD01GL001464.

chorismate biosynthesis from 3-dehydroquinate;gallate biosynthesis;quinate degradation II;quinate degradation I
- 3-Dehydroquinate + 1.18921e-07 prot_TD01GL003721 → 3-Dehydroshikimate + H2O in the cytosol. dehydroquinate dehydratase;3-dehydroquinate dehydratase (No1) (EC 4.2.1.10), encoded by TD01GL003721.
- 3-Dehydroshikimate + H2O + 0.0762333 prot_TD01GL003721 → 3-Dehydroquinate in the cytosol. dehydroquinate dehydratase;3-dehydroquinate dehydratase (reversible) (No1) (EC 4.2.1.10), encoded by TD01GL003721.